Ribosome - Cupriavidus sp. EM10
KEGG pathway cupe03010
Organism: Cupriavidus sp. EM10 (Prokaryotes > Bacteria > Betaproteobacteria > Cupriavidus)
Derived from the reference map by orthology, which does not show that the pathway is active here.
Only part of this genome's gene assignments is listed here.
Class: Genetic Information Processing > Translation

[Genes]
- rplA (KLP38_15790): large subunit ribosomal protein L1 [K02863]
- rplJ (KLP38_15785): large subunit ribosomal protein L10 [K02864]
- rplN (KLP38_15660): large subunit ribosomal protein L14 [K02874]
- rplO (KLP38_15615): large subunit ribosomal protein L15 [K02876]
- rplP (KLP38_15675): large subunit ribosomal protein L16 [K02878]
- rplQ (KLP38_15575): large subunit ribosomal protein L17 [K02879]
- rplR (KLP38_15630): large subunit ribosomal protein L18 [K02881]
- rplB (KLP38_15695): large subunit ribosomal protein L2 [K02886]
- rplT (KLP38_06230): large subunit ribosomal protein L20 [K02887]
- rplU (KLP38_14620): large subunit ribosomal protein L21 [K02888]
- rplV (KLP38_15685): large subunit ribosomal protein L22 [K02890]
- rplW (KLP38_15700): large subunit ribosomal protein L23 [K02892]
- rplX (KLP38_15655): large subunit ribosomal protein L24 [K02895]
- rpmA (KLP38_14615): large subunit ribosomal protein L27 [K02899]
- rpmB (KLP38_13730): large subunit ribosomal protein L28 [K02902]
- rpmC (KLP38_15670): large subunit ribosomal protein L29 [K02904]
- rplC (KLP38_15710): large subunit ribosomal protein L3 [K02906]
- rpmD (KLP38_15620): large subunit ribosomal protein L30 [K02907]
- KLP38_10405: type B 50S ribosomal protein L31 [K02909]
- rpmF (KLP38_11305): large subunit ribosomal protein L32 [K02911]
- rpmG (KLP38_13735): large subunit ribosomal protein L33 [K02913]
- rpmH (KLP38_17125): large subunit ribosomal protein L34 [K02914]
- rpmI (KLP38_06225): large subunit ribosomal protein L35 [K02916]
- rpmJ (KLP38_15600): large subunit ribosomal protein L36 [K02919]
- rplE (KLP38_15650): large subunit ribosomal protein L5 [K02931]
- rplL (KLP38_15780): large subunit ribosomal protein L7/L12 [K02935]
- rplI (KLP38_09480): large subunit ribosomal protein L9 [K02939]
- rpsK (KLP38_15590): small subunit ribosomal protein S11 [K02948]
- rpsL (KLP38_15740): small subunit ribosomal protein S12 [K02950]
- rpsM (KLP38_15595): small subunit ribosomal protein S13 [K02952]
- rpsN (KLP38_15645): small subunit ribosomal protein S14 [K02954]
- rpsO (KLP38_04385): small subunit ribosomal protein S15 [K02956]
- rpsP (KLP38_03660): small subunit ribosomal protein S16 [K02959]
- rpsQ (KLP38_15665): small subunit ribosomal protein S17 [K02961]
- rpsR (KLP38_09485): small subunit ribosomal protein S18 [K02963]
- rpsS (KLP38_15690): small subunit ribosomal protein S19 [K02965]
- rpsB (KLP38_08995): small subunit ribosomal protein S2 [K02967]
- rpsU (KLP38_11415): small subunit ribosomal protein S21 [K02970]
- rpsC (KLP38_15680): small subunit ribosomal protein S3 [K02982]
- rpsD (KLP38_15585): small subunit ribosomal protein S4 [K02986]
- rpsE (KLP38_15625): small subunit ribosomal protein S5 [K02988]
- rpsF (KLP38_09495): small subunit ribosomal protein S6 [K02990]
- rpsG (KLP38_15735): small subunit ribosomal protein S7 [K02992]
- rpsH (KLP38_15640): small subunit ribosomal protein S8 [K02994]
- rpsI (KLP38_02115): small subunit ribosomal protein S9 [K02996]
